One subsystem of AGORA2 Bacteroides faecis MAJ27, a genome-scale metabolic model of Bacteroides faecis MAJ27, version 2.01: 15 reactions and 16 genes.

reaction | equation | compartment | EC | gene rule | PMID
ATP phosphoribosyltransferase | ATP + 5-Phospho-alpha-D-ribose 1-diphosphate -> Diphosphate + 1-(5-Phosphoribosyl)-ATP | cytosol | 2.4.2.17 | 1077285.3.2460_1.peg | -
phosphoribosyl-ATP pyrophosphatase | Water + 1-(5-Phosphoribosyl)-ATP -> proton + Diphosphate + 1-(5-Phosphoribosyl)-AMP | cytosol | 3.6.1.31 | 1077285.3.3831_5_4.peg | -
phosphoribosyl-AMP cyclohydrolase | Water + 1-(5-Phosphoribosyl)-AMP -> 1-(5-Phosphoribosyl)-5-[(5-phosphoribosylamino)methylideneamino]imidazole-4-carboxamide | cytosol | 3.5.4.19 | 1077285.3.3831_5_4.peg | -
1-(5-phosphoribosyl)-5-[(5-phosphoribosylamino)methylideneamino)imidazole-4-carboxamide isomerase | 1-(5-Phosphoribosyl)-5-[(5-phosphoribosylamino)methylideneamino]imidazole-4-carboxamide <-> 5-[(5-phospho-1-deoxyribulos-1-ylamino)methylideneamino]-1-(5-phosphoribosyl)imidazole-4-carboxamide | cytosol | 5.3.1.16 | 1077285.3.3834_6.peg | -
Imidazole-glycerol-3-phosphate synthase | L-glutamine + 5-[(5-phospho-1-deoxyribulos-1-ylamino)methylideneamino]-1-(5-phosphoribosyl)imidazole-4-carboxamide -> 5-Amino-1-(5-Phospho-D-ribosyl)imidazole-4-carboxamide + D-erythro-1-(Imidazol-4-yl)glycerol 3-phosphate + L-glutamate + proton | cytosol | 2.4.2.- | 1077285.3.3835_7.peg | -
imidazoleglycerol-phosphate dehydratase | D-erythro-1-(Imidazol-4-yl)glycerol 3-phosphate -> Water + 3-(Imidazol-4-yl)-2-oxopropyl phosphate | cytosol | 4.2.1.19 | 1077285.3.2463_11_8.peg | -
Histidinol-phosphate aminotransferase (EC 2.6.1.9) | 2-Oxoglutarate + L-Histidinol phosphate <-> L-glutamate + 3-(Imidazol-4-yl)-2-oxopropyl phosphate | cytosol | 2.6.1.9 | 1077285.3.2462_9.peg | -
histidinol-phosphatase | Water + L-Histidinol phosphate -> L-Histidinol + hydrogenphosphate | cytosol | 3.1.3.15 | 1077285.3.1731_11.peg or 1077285.3.2463_11_8.peg or 1077285.3.3958_11.peg | -
histidinol dehydrogenase | Water + L-Histidinol + 2 Nicotinamide adenine dinucleotide -> 3 proton + L-histidine + 2 Nicotinamide adenine dinucleotide - reduced | cytosol | 1.1.1.23 | 1077285.3.2461_15.peg | -
Histidase | L-histidine -> Ammonium + Urocanate | cytosol | 4.3.1.3 | g.23927.CDS.520 | -
Urocanase | Water + Urocanate -> 4-Imidazolone-5-propanoate | cytosol | 4.2.1.49 | g.23927.CDS.129 | -
Imidazolonepropionase | 4-Imidazolone-5-propanoate + Water -> N-Formimidoyl-L-glutamate + proton | cytosol | 3.5.2.7 | g.23927.CDS.222 or g.23927.CDS.2716 | -
formimidoylglutamase | N-Formimidoyl-L-glutamate + Water + proton -> Formamide + L-glutamate | cytosol | 3.5.3.8 | g.23927.CDS.3086 or g.23927.CDS.1909 | -
L-histidinol:NAD+ oxidoreductase | L-Histidinol + Nicotinamide adenine dinucleotide <-> proton + L-Histidinal + Nicotinamide adenine dinucleotide - reduced | cytosol | - | g.23927.CDS.2872 or g.23927.CDS.2872 | -
L-histidinal:NAD+ oxidoreductase | Water + L-Histidinal + Nicotinamide adenine dinucleotide -> 2 proton + L-histidine + Nicotinamide adenine dinucleotide - reduced | cytosol | - | g.23927.CDS.2872 or g.23927.CDS.2872 | -

Subsystem: Histidine metabolism